Biotin metabolism in Klebsiella pneumoniae VAKPC254
Subsystem of AGORA2 Klebsiella pneumoniae VAKPC254, a genome-scale metabolic model of Klebsiella pneumoniae VAKPC254, version 2.01. It holds 19 reactions and 17 genes.
Reactions are grouped by the subsystem they have in other AGORA2 strains.

1. 8-amino-7-oxononanoate synthase, EC 2.3.1.47
   L-alanine + H+ + Pimeloyl-CoA <-> 8-Amino-7-oxononanoate + CO2 + CoA  (cytoplasm)

2. adenosylmethionine-8-amino-7-oxononanoate transaminase, EC 2.6.1.62
   8-Amino-7-oxononanoate + S-Adenosyl-L-methionine <-> S-Adenosyl-4-methylthio-2-oxobutanoate + 7,8-Diaminononanoate  (cytoplasm)
   Genes: 1284825.3.3082.peg or 1284825.3.4653.peg

3. dethiobiotin synthase, EC 6.3.3.3
   ATP + CO2 + 7,8-Diaminononanoate -> ADP + Dethiobiotin + 3 H+ + phosphate  (cytoplasm)
   Genes: 1284825.3.2028.peg or 1284825.3.2767.peg

4. Biotin synthase, EC 2.8.1.6
   S-Adenosyl-L-methionine + Dethiobiotin + Sulfur -> Biotin + 5-Deoxyadenosine + H+ + L-methionine  (cytoplasm)
   Genes: 1284825.3.4654.peg

5. Biotin-amide amidohydrolase
   Biotin amide + H2O <-> Biotin + Ammonium  (cytoplasm)
   Genes: HK37_RS05935 or WP_002883011.1 or HK37_RS24740

6. Biotin sulfoxide reductase, EC 1.-.-.-
   d-biotin d-sulfoxide + H+ + NADH -> Biotin + H2O + NAD+  (cytoplasm)
   Genes: WP_004151652.1 or HK37_RS25775 or HK37_RS09775 or WP_004152428.1

7. Biotin sulfoxide reductase, EC 1.-.-.-
   d-biotin d-sulfoxide + H+ + NADPH -> Biotin + H2O + NADP+  (cytoplasm)
   Genes: HK37_RS25775 or WP_004151652.1 or HK37_RS09775 or WP_004152428.1

8. biotin-carboxyl-carrier-protein:carbon-dioxide ligase (ADP-forming)
   Holocarboxylase (biotin covalent bound to Lys residue of apoC) + ATP + Bicarbonate -> ADP + Carboxybiotin-carboxyl-carrier protein + H+ + phosphate  (cytoplasm)
   Genes: (unknown gene and HK37_RS15165 and HK37_RS15160 and HK37_RS24010) or WP_004143002.1

9. Biotinidase (Biotin), EC 3.5.1.12
   Biocytin + H2O -> Biotin + L-lysine  (cytoplasm)
   Genes: HK37_RS05935 or HK37_RS24740 or WP_002883011.1

10. Malonyl-CoA methyltransferase BioC, EC 2.1.1.197
   S-Adenosyl-L-methionine + Malonyl-CoA -> S-Adenosyl-L-homocysteine + Malonyl-CoA methyl ester  (cytoplasm)

11. Malonyl-CoA condensation catalyzed by FabH
   H+ + Malonyl-[acyl-carrier protein] + Malonyl-CoA methyl ester -> 3-ketoglutaryl-ACP methyl ester + CO2 + CoA  (cytoplasm)

12. 3-ketoacyl-ACP-reductase (FabG)
   3-ketoglutaryl-ACP methyl ester + H+ + NADPH -> 3-hydroxyglutaryl-ACP methyl ester + NADP+  (cytoplasm)

13. 3-hydroxyacyl-ACP-dehydratase (FabZ)
   3-hydroxyglutaryl-ACP methyl ester -> Enoylglutaryl-ACP methyl ester + H2O  (cytoplasm)

14. Enoyl-ACP-reductase (FabI)
   Enoylglutaryl-ACP methyl ester + H+ + NADPH -> Glutaryl-ACP methyl ester + NADP+  (cytoplasm)

15. Glutaryl-ACP condensation catalyzed by FabB or FabF
   Glutaryl-ACP methyl ester + H+ + Malonyl-[acyl-carrier protein] -> 3-ketopimeloyl-ACP methyl ester + acyl carrier protein + CO2  (cytoplasm)

16. 3-ketoacyl-ACP-reductase (FabG)
   3-ketopimeloyl-ACP methyl ester + H+ + NADPH -> 3-hydroxypimeloyl-ACP methyl ester + NADP+  (cytoplasm)

17. 3-hydroxyacyl-ACP-dehydratase (FabZ)
   3-hydroxypimeloyl-ACP methyl ester -> Enoylpimeloyl-ACP methyl ester + H2O  (cytoplasm)

18. Enoyl-ACP-reductase (FabI)
   Enoylpimeloyl-ACP methyl ester + H+ + NADPH -> NADP+ + Pimeloyl-ACP methyl ester  (cytoplasm)

19. Cleavage of ester from pimeloyl-ACP methyl ester (BioH), EC 3.1.1.85
   H2O + Pimeloyl-ACP methyl ester -> H+ + methanol + Pimeloyl-ACP  (cytoplasm)
   Genes: 1284825.3.3525_4.peg

Genes: 1284825.3.3082.peg, 1284825.3.4653.peg, HK37_RS05935, WP_002883011.1, HK37_RS24740, WP_004151652.1, HK37_RS25775, HK37_RS09775, WP_004152428.1, HK37_RS15165, HK37_RS15160, HK37_RS24010, WP_004143002.1, 1284825.3.4654.peg, 1284825.3.2028.peg, 1284825.3.2767.peg, 1284825.3.3525_4.peg